Path2Models BMID000000142108: Valine, leucine and isoleucine biosynthesis
Organism: Bacteroides xylanisolvens XB1A
24 reactions and 10 genes.
The model assigns no subsystems; reactions are grouped by the KEGG pathway of their KEGG reaction, so a group may be only a fragment of its pathway. Arrows are two-way because the pipeline did not curate directions.

reaction | equation | compartment | EC | gene rule | PMID
R03898 | H2O + citraconate(2-) <-> D-erythro-3-methylmalate(2-) | intracellular | 4.2.1.35 | BXY_15020 or BXY_15030 | -
(2R,3S)-3-methylmalate:NAD+ oxidoreductase | NADH(2-) + CO(2) + 2-oxobutanoate <-> D-erythro-3-methylmalate(2-) + NAD(+) | intracellular | 1.1.1.85, 1.1.1.n5 | BXY_15000 | -
3-Isopropylmalate:NAD+ oxidoreductase | H(+) + NADH(2-) + (2S)-2-isopropyl-3-oxosuccinate(2-) <-> NAD(+) + (2R,3S)-3-isopropylmalate(2-) | intracellular | 1.1.1.85 | BXY_15000 | -
3-Isopropylmalate hydro-lyase | (2R,3S)-3-isopropylmalate(2-) <-> 2-isopropylmaleate(2-) + H2O | intracellular | 4.2.1.33 | BXY_15020 or BXY_15030 | -
2-Isopropylmalate hydro-lyase | (2S)-2-isopropylmalate(2-) <-> 2-isopropylmaleate(2-) + H2O | intracellular | 4.2.1.33 | BXY_15020 or BXY_15030 | -
L-leucine:NAD+ oxidoreductase (deaminating) | H(+) + NADH(2-) + NH4(+) + 4-methyl-2-oxopentanoate <-> L-leucine zwitterion + H2O + NAD(+) | intracellular | 1.4.1.9 | BXY_30060 | -
L-Leucine:2-oxoglutarate aminotransferase | 4-methyl-2-oxopentanoate + L-glutamate <-> L-leucine zwitterion + 2-oxoglutarate | intracellular | 2.6.1.42, 2.6.1.6, 2.6.1.67 | BXY_30060 | -
L-Valine:2-oxoglutarate aminotransferase | 3-methyl-2-oxobutanoate + L-glutamate <-> L-valine zwitterion + 2-oxoglutarate | intracellular | 2.6.1.42, 2.6.1.6 | BXY_30060 | -
L-Isoleucine:2-oxoglutarate aminotransferase | 2-oxoglutarate + L-isoleucine zwitterion <-> (S)-3-methyl-2-oxovalerate + L-glutamate | intracellular | 2.6.1.42, 2.6.1.67 | BXY_30060 | -
(R)-2,3-Dihydroxy-3-methylpentanoate hydro-lyase | H2O + (S)-3-methyl-2-oxovalerate <-> (2R,3R)-2,3-dihydroxy-3-methylpentanoate | intracellular | 4.2.1.9 | BXY_12240 | -
(R)-2,3-Dihydroxy-3-methylpentanoate:NADP+ oxidoreductase (isomerizing) | H(+) + (R)-3-hydroxy-3-methyl-2-oxopentanoate + NADPH <-> (2R,3R)-2,3-dihydroxy-3-methylpentanoate + NADP(+) | intracellular | 1.1.1.86 | BXY_12280 | -
(R)-2,3-Dihydroxy-3-methylbutanoate:NADP+ oxidoreductase (isomerizing) | H(+) + 3-hydroxy-3-methyl-2-oxobutanoate + NADPH <-> NADP(+) + 2,3-dihydroxy-3-methylbutanoate | intracellular | 1.1.1.86 | BXY_12280 | -
2,3-Dihydroxy-3-methylbutanoate hydro-lyase | 2,3-dihydroxy-3-methylbutanoate <-> H2O + 3-methyl-2-oxobutanoate | intracellular | 4.2.1.9 | BXY_12240 | -
acetyl-CoA:3-methyl-2-oxobutanoate C-acetyltransferase (thioester-hydrolysing, carboxymethyl-forming) | H2O + acetyl-CoA(4-) + 3-methyl-2-oxobutanoate <-> H(+) + CoA + (2S)-2-isopropylmalate(2-) | intracellular | 2.3.3.13, 4.1.3.12 | BXY_15040 | -
L-Valine:pyruvate aminotransferase | 3-methyl-2-oxobutanoate + L-alanine zwitterion <-> L-valine zwitterion + pyruvate | intracellular | 2.6.1.66 | BXY_30060 | -
R07399 | H2O + acetyl-CoA(4-) + pyruvate <-> H(+) + CoA + D-citramalate(2-) | intracellular | 2.3.1.182 | BXY_15010 | -
(R)-2-Methylmalate hydro-lyase | H2O + citraconate(2-) <-> D-citramalate(2-) | intracellular | 4.2.1.35 | BXY_15020 or BXY_15030 | -
pyruvate:2-oxobutanoate acetaldehydetransferase (decarboxylating) | H(+) + 2-oxobutanoate + pyruvate <-> (S)-2-hydroxy-2-ethyl-3-oxobutanoate + CO(2) | intracellular | 2.2.1.6, 4.1.3.18 | BXY_12250 or BXY_12260 | -
(S)-2-Aceto-2-hydroxybutanoate:NADP+ oxidoreductase (isomerizing) | (S)-2-hydroxy-2-ethyl-3-oxobutanoate <-> (R)-3-hydroxy-3-methyl-2-oxopentanoate | intracellular | 1.1.1.86, 5.4.99.3 | BXY_12280 | -
pyruvate:pyruvate acetaldehydetransferase (decarboxylating) | H(+) + 2 pyruvate <-> CO(2) + 2-acetyllactate | intracellular | 2.2.1.6, 4.1.3.18 | BXY_12250 or BXY_12260 | -
2-Acetolactate methylmutase | 3-hydroxy-3-methyl-2-oxobutanoate <-> 2-acetyllactate | intracellular | 1.1.1.86, 5.4.99.3 | BXY_12280 | -
R01652 | H(+) + (2S)-2-isopropyl-3-oxosuccinate(2-) <-> CO(2) + 4-methyl-2-oxopentanoate | intracellular | 1.1.1.85 | BXY_15000 | -
L-Valine:NAD+ oxidoreductase(deaminating) | H(+) + NADH(2-) + NH4(+) + 3-methyl-2-oxobutanoate <-> L-valine zwitterion + H2O + NAD(+) | intracellular | 1.4.1.23, 1.4.1.9 | BXY_30060 | -
L-Isoleucine:NAD+ oxidoreductase(deaminating) | H2O + L-isoleucine zwitterion + NAD(+) <-> H(+) + NADH(2-) + NH4(+) + (S)-3-methyl-2-oxovalerate | intracellular | 1.4.1.9 | BXY_30060 | -